A KEGG organism pathway
Organism: Mycobacterium tuberculosis CTRI-2 (Prokaryotes > Bacteria > Actinomycetota > Mycobacterium)
Projected from a reference pathway through KEGG orthologs, so not all of it need apply to this organism.

Reaction sequence 1
(1) L-Glutamate => 4-Aminobutanoate. L-Glutamate <=> 4-Aminobutanoate + CO2 (R00261, EC 4.1.1.15). Catalysed by glutamate decarboxylase: gadB (MTCTRI2_3500).
(2) 4-Aminobutanoate <=> Succinate semialdehyde. 4-Aminobutanoate + 2-Oxoglutarate <=> Succinate semialdehyde + L-Glutamate (R01648, EC 2.6.1.19). Catalysed by 4-aminobutyrate aminotransferase / (S)-3-amino-2-methylpropionate transaminase / 5-aminovalerate transaminase: gabT (MTCTRI2_2637).
(3) Succinate semialdehyde => Succinate. Succinate semialdehyde + NAD+ + H2O <=> Succinate + NADH + H+ (R00713, EC 1.2.1.16). Catalysed by succinate-semialdehyde dehydrogenase / glutarate-semialdehyde dehydrogenase: gabD1 (MTCTRI2_0238), gabD2 (MTCTRI2_1762). Alternatively: Succinate semialdehyde + NADP+ + H2O <=> Succinate + NADPH + H+ (R00714, EC 1.2.1.16, 1.2.1.79). Catalysed by succinate-semialdehyde dehydrogenase / glutarate-semialdehyde dehydrogenase: gabD1, gabD2.

Further reactions
* Acetyl-CoA <=> Acetoacetyl-CoA. 2 Acetyl-CoA <=> CoA + Acetoacetyl-CoA (R00238, EC 2.3.1.16, 2.3.1.9). Catalysed by acetyl-CoA C-acetyltransferase: ltp3 (MTCTRI2_3587), fadA5 (MTCTRI2_3610), fadA6 (MTCTRI2_3620), fadA2 (MTCTRI2_0248), fadA (MTCTRI2_0882), MTCTRI2_0937, fadA4 (MTCTRI2_1360), fadA3 (MTCTRI2_1102), MTCTRI2_1899.
* Acetoacetate <=> Acetoacetyl-CoA. Succinyl-CoA + Acetoacetate <=> Succinate + Acetoacetyl-CoA (R00410, EC 2.8.3.5). Catalysed by 3-oxoacid CoA-transferase subunit A: scoA (MTCTRI2_2550); 3-oxoacid CoA-transferase subunit B: scoB (MTCTRI2_2549).
* Succinate <=> Fumarate. Quinone + Succinate <=> Hydroquinone + Fumarate (R02164, EC 1.3.5.1). Catalysed by succinate dehydrogenase flavoprotein subunit: sdhA (MTCTRI2_3386), sdhA (MTCTRI2_0253); succinate dehydrogenase iron-sulfur subunit: sdhB (MTCTRI2_3387), MTCTRI2_0252; succinate dehydrogenase cytochrome b subunit: sdhC (MTCTRI2_3384); succinate dehydrogenase membrane anchor subunit: sdhD (MTCTRI2_3385); succinate dehydrogenase flavoprotein subunit: frdA (MTCTRI2_1594); succinate dehydrogenase iron-sulfur subunit: frdB (MTCTRI2_1595); succinate dehydrogenase subunit C: frdC (MTCTRI2_1596); succinate dehydrogenase subunit D: frdD (MTCTRI2_1597).
* Pyruvate => (S)-2-Acetolactate. (S)-2-Acetolactate + CO2 <=> 2 Pyruvate (R00226, EC 2.2.1.6). Catalysed by acetolactate synthase I/II/III large subunit: ilvB2 (MTCTRI2_3538), ilvX (MTCTRI2_3575), ilvB1 (MTCTRI2_3065); acetolactate synthase I/III small subunit: ilvH (MTCTRI2_3064).
* Pyruvate => Acetyl-CoA. 2 Reduced ferredoxin + Acetyl-CoA + CO2 + 2 H+ <=> 2 Oxidized ferredoxin + Pyruvate + CoA (R01196, EC 1.2.7.11). Catalysed by 2-oxoglutarate/2-oxoacid ferredoxin oxidoreductase subunit alpha: MTCTRI2_2500; 2-oxoglutarate/2-oxoacid ferredoxin oxidoreductase subunit beta: MTCTRI2_2499.
* Butanal => Butanoyl-CoA. Butanal + CoA + NAD+ <=> Butanoyl-CoA + NADH + H+ (R01172, EC 1.2.1.10). Catalysed by acetaldehyde dehydrogenase: MTCTRI2_3599.
* Crotonoyl-CoA <=> (S)-3-Hydroxybutanoyl-CoA. (S)-3-Hydroxybutanoyl-CoA <=> Crotonoyl-CoA + H2O (R03026, EC 4.2.1.17). Catalysed by enoyl-CoA hydratase: echA8 (MTCTRI2_1098), echA14 (MTCTRI2_2532), echA12 (MTCTRI2_1509), echA17 (MTCTRI2_3102); 3-hydroxyacyl-CoA dehydrogenase / enoyl-CoA hydratase / 3-hydroxybutyryl-CoA epimerase: fadB (MTCTRI2_0883).
* (S)-3-Hydroxybutanoyl-CoA <=> Acetoacetyl-CoA. (S)-3-Hydroxybutanoyl-CoA + NAD+ <=> Acetoacetyl-CoA + NADH + H+ (R01975, EC 1.1.1.35). Catalysed by 3-hydroxyacyl-CoA dehydrogenase / enoyl-CoA hydratase / 3-hydroxybutyryl-CoA epimerase: fadB.
* (S)-3-Hydroxybutanoyl-CoA <=> Acetoacetyl-CoA. (S)-3-Hydroxybutanoyl-CoA + NADP+ <=> Acetoacetyl-CoA + NADPH + H+ (R01976, EC 1.1.1.157). Catalysed by 3-hydroxybutyryl-CoA dehydrogenase: fadB2 (MTCTRI2_0472), fadB3 (MTCTRI2_1745).
* (S)-3-Hydroxybutanoyl-CoA <=> (R)-3-Hydroxybutanoyl-CoA (R03276, EC 5.1.2.3). Catalysed by 3-hydroxyacyl-CoA dehydrogenase / enoyl-CoA hydratase / 3-hydroxybutyryl-CoA epimerase: fadB.

The pathway described above: Butanoate metabolism - Mycobacterium tuberculosis CTRI-2
KEGG pathway mto00650
Class: Metabolism > Carbohydrate metabolism

Modules complete in this genome
* GABA (gamma-Aminobutyrate) shunt (M00027)
